Glutathione metabolism in Chlamydia trachomatis serovar D (strain D-LC)
Subsystem of Path2Models BMID000000142123, a genome-scale metabolic model of Chlamydia trachomatis serovar D (strain D-LC). It holds 4 reactions and 5 genes.
The model assigns no subsystems; reactions are grouped by the KEGG pathway of their KEGG reaction, so a group may be only a fragment of its pathway. Arrows are two-way because the pipeline did not curate directions.

1. 6-phospho-D-gluconate:NADP+ 2-oxidoreductase (decarboxylating) (MNXR2793_i), EC 1.1.1.-, 1.1.1.44
   CO(2) + D-ribulose 5-phosphate(2-) + NADPH <=> 6-phosphonatooxy-D-gluconate + NADP(+)  (intracellular)
   Genes: CTDLC_0063 or MetaCyc_GJU4_67_MONOMER

2. D-glucose-6-phosphate:NADP+ 1-oxidoreductase (MNXR2456_i), EC 1.1.1.49
   H(+) + 6-O-phosphono-D-glucono-1,5-lactone + NADPH <=> NADP(+) + beta-D-glucose 6-phosphate(2-)  (intracellular)
   Genes: CTDLC_0185 or MetaCyc_GJU4_194_MONOMER

3. L-cysteinylglycine dipeptidase (MNXR718_i), EC 3.4.11.1, 3.4.11.2, 3.4.11.23, 3.4.13.-, 3.4.13.18, 3.4.13.3
   H2O + L-cysteinylglycine <=> glycine + L-cysteine zwitterion  (intracellular)
   Genes: CTDLC_0045

4. R04951 (MNXR15854_i), EC 3.4.11.1, 3.4.11.2, 3.4.11.23, 3.4.13.-
   H2O + R-S-Cysteinylglycine <=> S-alkyl-L-cysteine + glycine  (intracellular)
   Genes: CTDLC_0045

Genes: CTDLC_0063, MetaCyc_GJU4_67_MONOMER, CTDLC_0185, MetaCyc_GJU4_194_MONOMER, CTDLC_0045